# Biosynthesis of secondary metabolites - Bactrocera dorsalis (oriental fruit fly) (part 2 of 2)
KEGG pathway bdr01110
Organism: Bactrocera dorsalis (oriental fruit fly) (Eukaryotes > Animals > Insects > Diptera)
Genes are placed on KEGG's reference pathway by orthology. The organism may not use every step.

[Further reactions]
  Phosphatidylethanolamine <=> 1,2-Diacyl-sn-glycerol. Phosphatidylethanolamine + H2O <=> 1,2-Diacyl-sn-glycerol + Ethanolamine phosphate (R02052, EC 3.1.4.62). Catalysed by ceramide phosphoethanolamine synthase / phosphatidylethanolamine phospholipase C: SMSr (105225615).
  Phosphatidylethanolamine <=> 1,2-Diacyl-sn-glycerol. CDP-ethanolamine + 1,2-Diacyl-sn-glycerol <=> CMP + Phosphatidylethanolamine (R02057, EC 2.7.8.1). Catalysed by ethanolaminephosphotransferase: bbc (105225068), 105232328, 105233389.
  ADP <=> ATP. ATP + NDP <=> ADP + Nucleoside triphosphate (R00331, EC 2.7.4.6). Catalysed by nucleoside-diphosphate kinase: nmdyn-D6 (105222888), nmdyn-D7 (105226072), awd (105230872), 105233908.
  L-Ornithine <=> L-Glutamate 5-semialdehyde. L-Ornithine + 2-Oxoglutarate <=> L-Glutamate 5-semialdehyde + L-Glutamate (R00667, EC 2.6.1.13). Catalysed by ornithine--oxo-acid transaminase: Oat (105225237).
  L-Glutamate 5-semialdehyde <=> L-Glutamyl 5-phosphate. L-Glutamate 5-semialdehyde + Orthophosphate + NADP+ <=> L-Glutamyl 5-phosphate + NADPH + H+ (R03313, EC 1.2.1.41). Catalysed by delta-1-pyrroline-5-carboxylate synthetase: P5CS.
  L-Ornithine <=> Putrescine. L-Ornithine <=> Putrescine + CO2 (R00670, EC 4.1.1.17). Catalysed by ornithine decarboxylase: Odc1 (105225409).
  S-Adenosylmethioninamine + Putrescine <=> Spermidine. S-Adenosylmethioninamine + Putrescine <=> 5'-Methylthioadenosine + Spermidine (R01920, EC 2.5.1.16). Catalysed by spermidine synthase: SpdS (105225442).
  sn-Glycerol 3-phosphate <=> Glycerone phosphate. sn-Glycerol 3-phosphate + NAD+ <=> Glycerone phosphate + NADH + H+ (R00842, EC 1.1.1.8). Catalysed by glycerol-3-phosphate dehydrogenase (NAD+): Gpdh1 (105226401).
  sn-Glycerol 3-phosphate <=> Glycerone phosphate. sn-Glycerol 3-phosphate + FAD <=> Glycerone phosphate + FADH2 (R00848, EC 1.1.5.3). Catalysed by glycerol-3-phosphate dehydrogenase: Gpo1 (105225662).
  sn-Glycerol 3-phosphate <=> 1-Acyl-sn-glycerol 3-phosphate. sn-Glycerol 3-phosphate + Acyl-CoA <=> 1-Acyl-sn-glycerol 3-phosphate + CoA (R00851, EC 2.3.1.15). Catalysed by glycerol-3-phosphate O-acyltransferase 1/2: mino (105222824); glycerol-3-phosphate O-acyltransferase 3/4: Gpat4 (105228129).
  D-Ribulose 5-phosphate <=> D-Xylulose 5-phosphate (R01529, EC 5.1.3.1). Catalysed by ribulose-phosphate 3-epimerase: Rpe (105230508).
  4-Hydroxy-3-polyprenylbenzoate <=> 3,4-Dihydroxy-5-polyprenylbenzoate. 4-Hydroxy-3-polyprenylbenzoate + 2 Reduced [2Fe-2S] ferredoxin + Oxygen + 2 H+ <=> 3,4-Dihydroxy-5-polyprenylbenzoate + 2 Oxidized [2Fe-2S] ferredoxin + H2O (R08770, EC 1.14.15.45). Catalysed by 4-hydroxy-3-polyprenylbenzoate 5-hydroxylase / 2-methoxy-6-polyprenylphenol 4-hydroxylase: Coq6 (105230774).
  3,4-Dihydroxy-5-polyprenylbenzoate <=> 3-Methoxy-4-hydroxy-5-polyprenylbenzoate. 3,4-Dihydroxy-5-polyprenylbenzoate + S-Adenosyl-L-methionine <=> 3-Methoxy-4-hydroxy-5-polyprenylbenzoate + S-Adenosyl-L-homocysteine (R08771, EC 2.1.1.114). Catalysed by polyprenyldihydroxybenzoate methyltransferase / 3-demethylubiquinol 3-O-methyltransferase: Coq3 (105231162), 105231163.
  3-Methoxy-4-hydroxy-5-polyprenylbenzoate <=> 2-Polyprenyl-6-methoxyphenol. 3-Methoxy-4-hydroxy-5-polyprenylbenzoate <=> 2-Polyprenyl-6-methoxyphenol + CO2 (R08772, EC 4.1.1.130). Catalysed by 4-hydroxy-3-methoxy-5-polyprenylbenzoate decarboxylase: Coq4 (105223407).
  2-Polyprenyl-6-methoxyphenol <=> 2-Polyprenyl-6-methoxy-1,4-benzoquinone. 2-Polyprenyl-6-methoxyphenol + Oxygen <=> 2-Polyprenyl-6-methoxy-1,4-benzoquinone + H2O (R08773, EC 1.14.13.-). Catalysed by 4-hydroxy-3-polyprenylbenzoate 5-hydroxylase / 2-methoxy-6-polyprenylphenol 4-hydroxylase: Coq6.
  2-Polyprenyl-6-methoxy-1,4-benzoquinone <=> 2-Polyprenyl-3-methyl-6-methoxy-1,4-benzoquinone. 2-Polyprenyl-6-methoxy-1,4-benzoquinone + S-Adenosyl-L-methionine <=> 2-Polyprenyl-3-methyl-6-methoxy-1,4-benzoquinone + S-Adenosyl-L-homocysteine (R08774). Catalysed by 2-methoxy-6-polyprenyl-1,4-benzoquinol methylase: Coq5.
  2-Polyprenyl-3-methyl-6-methoxy-1,4-benzoquinone <=> 2-Polyprenyl-3-methyl-5-hydroxy-6-methoxy-1,4-benzoquinone. 2-Polyprenyl-3-methyl-6-methoxy-1,4-benzoquinone + Reduced acceptor + Oxygen <=> 2-Polyprenyl-3-methyl-5-hydroxy-6-methoxy-1,4-benzoquinone + Acceptor + H2O (R08775, EC 1.14.13.-). Catalysed by 3-demethoxyubiquinol 3-hydroxylase: Coq7.
  2-Polyprenyl-3-methyl-5-hydroxy-6-methoxy-1,4-benzoquinone <=> Ubiquinone. 2-Polyprenyl-3-methyl-5-hydroxy-6-methoxy-1,4-benzoquinone + S-Adenosyl-L-methionine <=> Ubiquinone + S-Adenosyl-L-homocysteine (R08781, EC 2.1.1.64). Catalysed by polyprenyldihydroxybenzoate methyltransferase / 3-demethylubiquinol 3-O-methyltransferase: Coq3, 105231163.
  2-Polyprenyl-3-methyl-6-methoxy-1,4-benzoquinone <=> 2-Polyprenyl-3-methyl-5-hydroxy-6-methoxy-1,4-benzoquinone. 2-Polyprenyl-3-methyl-6-methoxy-1,4-benzoquinone + NADH + Oxygen <=> 2-Polyprenyl-3-methyl-5-hydroxy-6-methoxy-1,4-benzoquinone + NAD+ + H2O (R13408, EC 1.14.13.253). Catalysed by 3-demethoxyubiquinone 3-hydroxylase (NADH): Coq7.
  D-Fructose 6-phosphate <=> D-Fructose 1,6-bisphosphate. ATP + D-Fructose 6-phosphate <=> ADP + D-Fructose 1,6-bisphosphate (R00756, EC 2.7.1.11). Catalysed by 6-phosphofructokinase 1: 105224618, Pfk (105227281).
  D-Fructose 1,6-bisphosphate <=> Glycerone phosphate + D-Glyceraldehyde 3-phosphate (R01068, EC 4.1.2.13). Catalysed by fructose-bisphosphate aldolase, class I: 105222413, Ald1 (105222990), 125777471.
  D-Glyceraldehyde 3-phosphate <=> Glycerone phosphate (R01015, EC 5.3.1.1). Catalysed by triosephosphate isomerase (TIM): Tpi (105231795).
  D-Glyceraldehyde 3-phosphate <=> 3-Phospho-D-glyceroyl phosphate. D-Glyceraldehyde 3-phosphate + Orthophosphate + NAD+ <=> 3-Phospho-D-glyceroyl phosphate + NADH + H+ (R01061, EC 1.2.1.12). Catalysed by glyceraldehyde 3-phosphate dehydrogenase (phosphorylating): 105222232, Gapdh2 (105222960), 105228062.
  D-Glyceraldehyde 3-phosphate + D-Fructose 6-phosphate <=> D-Erythrose 4-phosphate + D-Xylulose 5-phosphate. D-Fructose 6-phosphate + D-Glyceraldehyde 3-phosphate <=> D-Erythrose 4-phosphate + D-Xylulose 5-phosphate (R01067, EC 2.2.1.1). Catalysed by transketolase: 105229143, 105233782.
  D-Glyceraldehyde 3-phosphate + Sedoheptulose 7-phosphate <=> D-Xylulose 5-phosphate + D-Ribose 5-phosphate. Sedoheptulose 7-phosphate + D-Glyceraldehyde 3-phosphate <=> D-Ribose 5-phosphate + D-Xylulose 5-phosphate (R01641, EC 2.2.1.1). Catalysed by transketolase: 105229143, 105233782.
  D-Ribose 5-phosphate <=> 5-Phospho-alpha-D-ribose 1-diphosphate. ATP + D-Ribose 5-phosphate <=> AMP + 5-Phospho-alpha-D-ribose 1-diphosphate (R01049, EC 2.7.6.1). Catalysed by ribose-phosphate pyrophosphokinase: Prps (105225599).
  D-Ribose 5-phosphate <=> D-Ribulose 5-phosphate (R01056, EC 5.3.1.6). Catalysed by ribose 5-phosphate isomerase A: Rpi (105230177).
  D-Glyceraldehyde 3-phosphate + Sedoheptulose 7-phosphate <=> D-Erythrose 4-phosphate + D-Fructose 6-phosphate. Sedoheptulose 7-phosphate + D-Glyceraldehyde 3-phosphate <=> D-Erythrose 4-phosphate + D-Fructose 6-phosphate (R08575, EC 2.2.1.2). Catalysed by transaldolase: Taldo (105228163).
  D-Fructose 6-phosphate <=> D-Fructose 1,6-bisphosphate. D-Fructose 1,6-bisphosphate + H2O <=> D-Fructose 6-phosphate + Orthophosphate (R00762, EC 3.1.3.11). Catalysed by fructose-1,6-bisphosphatase I: fbp (105232933).
  2-Oxoadipate <=> Glutaryl-CoA. 2-Oxoadipate + CoA + NAD+ <=> Glutaryl-CoA + CO2 + NADH + H+ (R01933, EC 1.2.1.-). Catalysed by dihydrolipoyl dehydrogenase: 105224030; 2-oxoglutarate dehydrogenase E2 component (dihydrolipoamide succinyltransferase): 105226643; 2-oxoadipate dehydrogenase E1 component: 105232512.
  Glutaryl-CoA <=> Crotonoyl-CoA. Glutaryl-CoA + Electron-transferring flavoprotein <=> Crotonoyl-CoA + Reduced electron-transferring flavoprotein + CO2 (R02488, EC 1.3.8.6). Catalysed by glutaryl-CoA dehydrogenase: 105231329.
  L-2-Aminoadipate 6-semialdehyde <=> N6-(L-1,3-Dicarboxypropyl)-L-lysine. N6-(L-1,3-Dicarboxypropyl)-L-lysine + NAD+ + H2O <=> L-Glutamate + L-2-Aminoadipate 6-semialdehyde + NADH + H+ (R02313, EC 1.5.1.9). Catalysed by alpha-aminoadipic semialdehyde synthase: LKRSDH (105229197).
  N6-(L-1,3-Dicarboxypropyl)-L-lysine <=> L-Lysine. N6-(L-1,3-Dicarboxypropyl)-L-lysine + NADP+ + H2O <=> L-Lysine + 2-Oxoglutarate + NADPH + H+ (R00716, EC 1.5.1.8). Catalysed by alpha-aminoadipic semialdehyde synthase: LKRSDH.
  L-2-Aminoadipate <=> L-2-Aminoadipate 6-semialdehyde. L-2-Aminoadipate 6-semialdehyde + NAD+ + H2O <=> L-2-Aminoadipate + NADH + H+ (R03102, EC 1.2.1.31). Catalysed by aldehyde dehydrogenase family 7 member A1: Aldh7A1.
  L-2-Aminoadipate <=> L-2-Aminoadipate 6-semialdehyde. L-2-Aminoadipate 6-semialdehyde + NADP+ + H2O <=> L-2-Aminoadipate + NADPH + H+ (R03103, EC 1.2.1.31). Catalysed by aldehyde dehydrogenase family 7 member A1: Aldh7A1.
  Cephalosporin C <=> (7R)-7-(5-Carboxy-5-oxopentanoyl)aminocephalosporinate. Cephalosporin C + H2O + Oxygen <=> (7R)-7-(5-Carboxy-5-oxopentanoyl)aminocephalosporinate + Ammonia + Hydrogen peroxide (R07400, EC 1.4.3.3). Catalysed by D-amino-acid oxidase: Daao2 (105226309).
  S-Adenosyl-L-methionine <=> S-Adenosylmethioninamine. S-Adenosyl-L-methionine + H+ <=> S-Adenosylmethioninamine + CO2 (R00178, EC 4.1.1.50). Catalysed by S-adenosylmethionine decarboxylase: SamDC (105233565).
  L-Arginine <=> Urea + L-Ornithine. L-Arginine + H2O <=> L-Ornithine + Urea (R00551, EC 3.5.3.1). Catalysed by arginase: arg (105226176).
  L-Arginine <=> L-Citrulline. 2 L-Arginine + 4 Oxygen + 3 NADPH + 3 H+ <=> 2 Nitric oxide + 2 L-Citrulline + 3 NADP+ + 4 H2O (R00557, EC 1.14.13.39). Catalysed by nitric-oxide synthase, brain: 105223466, 105229149.
  Isocitrate <=> 2-Oxoglutarate. Isocitrate + NAD+ <=> 2-Oxoglutarate + CO2 + NADH + H+ (R00709, EC 1.1.1.41). Catalysed by isocitrate dehydrogenase (NAD+): Idh3b (105222078), Idh3a (105222196), Idh3g (105231642).
  Isocitrate <=> Oxalosuccinate. Isocitrate + NADP+ <=> Oxalosuccinate + NADPH + H+ (R01899, EC 1.1.1.42). Catalysed by isocitrate dehydrogenase: Idh (105224810).
  Oxalosuccinate <=> 2-Oxoglutarate. Oxalosuccinate <=> 2-Oxoglutarate + CO2 (R00268, EC 1.1.1.42). Catalysed by isocitrate dehydrogenase: Idh.
  (S)-Malate <=> Fumarate. (S)-Malate <=> Fumarate + H2O (R01082, EC 4.2.1.2). Catalysed by fumarate hydratase, class II: 105229360, 105233482.
  D-Glucose 1-phosphate <=> alpha-D-Glucose 6-phosphate (R00959, EC 5.4.2.2). Catalysed by phosphoglucomutase: 105222431, 105222432, Pgm1 (105229051).
  alpha-D-Glucose 6-phosphate <=> beta-D-Glucose 6-phosphate (R02739, EC 5.3.1.9). Catalysed by glucose-6-phosphate isomerase: Pgi (105228097).
  beta-D-Glucose 6-phosphate <=> D-Glucono-1,5-lactone 6-phosphate. beta-D-Glucose 6-phosphate + NADP+ <=> D-Glucono-1,5-lactone 6-phosphate + NADPH + H+ (R02736, EC 1.1.1.363, 1.1.1.49). Catalysed by glucose-6-phosphate 1-dehydrogenase: Zw (105231966).
  D-Glucono-1,5-lactone 6-phosphate <=> 6-Phospho-D-gluconate. D-Glucono-1,5-lactone 6-phosphate + H2O <=> 6-Phospho-D-gluconate (R02035, EC 3.1.1.31). Catalysed by 6-phosphogluconolactonase: 105228674.
  6-Phospho-D-gluconate <=> D-Ribulose 5-phosphate. 6-Phospho-D-gluconate + NADP+ <=> D-Ribulose 5-phosphate + CO2 + NADPH + H+ (R01528, EC 1.1.1.44). Catalysed by 6-phosphogluconate dehydrogenase: Pgd (105224335).
  6-Phospho-D-gluconate <=> D-Ribulose 5-phosphate. 6-Phospho-D-gluconate + NAD+ <=> D-Ribulose 5-phosphate + CO2 + NADH + H+ (R10221, EC 1.1.1.343). Catalysed by 6-phosphogluconate dehydrogenase: Pgd.
  beta-D-Glucose 6-phosphate <=> D-Glucono-1,5-lactone 6-phosphate. beta-D-Glucose 6-phosphate + NAD+ <=> D-Glucono-1,5-lactone 6-phosphate + NADH + H+ (R10907, EC 1.1.1.363). Catalysed by glucose-6-phosphate 1-dehydrogenase: Zw.
  alpha-D-Glucose 6-phosphate <=> beta-D-Fructose 6-phosphate (R02740, EC 5.3.1.9). Catalysed by glucose-6-phosphate isomerase: Pgi.
  alpha-D-Glucose 6-phosphate <=> D-Fructose 6-phosphate (R13199, EC 5.3.1.9). Catalysed by glucose-6-phosphate isomerase: Pgi.
  D-Glucose 1-phosphate <=> D-Glucose 6-phosphate (R08639, EC 5.4.2.2). Catalysed by phosphoglucomutase: 105222431, 105222432, Pgm1.
  D-Glucose 6-phosphate <=> D-Glucose. ATP + D-Glucose <=> ADP + D-Glucose 6-phosphate (R00299, EC 2.7.1.1). Catalysed by hexokinase: 105221945, Hex-A (105223186), 105224617.
  D-Glucose <=> D-Glucono-1,5-lactone. D-Glucose + Quinone <=> D-Glucono-1,5-lactone + Hydroquinone (R00305, EC 1.1.5.9). Catalysed by glucose 1-dehydrogenase (FAD, quinone): Gld (105222689), 105233460.
  D-Glucose 6-phosphate <=> D-Glucose. D-Glucose 6-phosphate + H2O <=> D-Glucose + Orthophosphate (R00303, EC 3.1.3.9). Catalysed by glucose-6-phosphatase: G6P (105225676).
  D-Glucose 6-phosphate <=> D-Fructose 6-phosphate (R00771, EC 5.3.1.9). Catalysed by glucose-6-phosphate isomerase: Pgi.
  D-Glucose 6-phosphate <=> 1D-myo-Inositol 3-phosphate (R07324, EC 5.5.1.4). Catalysed by myo-inositol-1-phosphate synthase: Inos (105222319).
  1D-myo-Inositol 3-phosphate <=> myo-Inositol. 1D-myo-Inositol 3-phosphate + H2O <=> myo-Inositol + Orthophosphate (R01187, EC 3.1.3.25). Catalysed by myo-inositol-1(or 4)-monophosphatase: 105224163, 105224164, 105224165, 105227982.
  Starch <=> D-Glucose 1-phosphate. Starch + Orthophosphate <=> Amylose + D-Glucose 1-phosphate (R02111, EC 2.4.1.1). Catalysed by glycogen phosphorylase: 105222009; glycogen debranching enzyme: 105222900.
  Starch <=> Maltose + Dextrin. Starch <=> Dextrin + Maltose (R02112, EC 3.2.1.1). Catalysed by alpha-amylase: 105224682, 105226687, 105226715, 105233129, 109579439, 115066038.
  Maltodextrin <=> Maltose. Maltodextrin + H2O <=> Maltose (R11262, EC 3.2.1.1). Catalysed by alpha-amylase: 105224682, 105226687, 105226715, 105233129, 109579439, 115066038.
  alpha,alpha-Trehalose <=> D-Glucose. alpha,alpha-Trehalose + H2O <=> 2 D-Glucose (R00010, EC 3.2.1.28). Catalysed by alpha,alpha-trehalase: 105228449.
  Succinate <=> Succinyl-CoA. GTP + Succinate + CoA <=> GDP + Orthophosphate + Succinyl-CoA (R00432, EC 6.2.1.4). Catalysed by succinyl-CoA synthetase alpha subunit: 105224851, Scsalpha1 (105230114); succinyl-CoA synthetase beta subunit: ScsbetaG (105229750), ScsbetaA (105230850).
  Succinate <=> Succinyl-CoA. ITP + Succinate + CoA <=> IDP + Orthophosphate + Succinyl-CoA (R00727, EC 6.2.1.4). Catalysed by succinyl-CoA synthetase alpha subunit: 105224851, Scsalpha1; succinyl-CoA synthetase beta subunit: ScsbetaG, ScsbetaA.
  Succinate <=> Fumarate. Quinone + Succinate <=> Hydroquinone + Fumarate (R02164, EC 1.3.5.1). Catalysed by succinate dehydrogenase (ubiquinone) flavoprotein subunit: SdhA (105228669), 105228673; succinate dehydrogenase (ubiquinone) iron-sulfur subunit: SdhBL (105228335), SdhB (105230673); succinate dehydrogenase (ubiquinone) cytochrome b560 subunit: SdhC (105230269); succinate dehydrogenase (ubiquinone) membrane anchor subunit: SdhD (105226732).
  L-Threonine <=> Glycine. L-Threonine <=> Glycine + Acetaldehyde (R00751, EC 4.1.2.48). Catalysed by threonine aldolase: 105226796.
  L-Threonine <=> 2-Oxobutanoate. L-Threonine <=> 2-Oxobutanoate + Ammonia (R00996, EC 4.3.1.19). Catalysed by threonine dehydratase: 105227647, 125775327.
  Fe-coproporphyrin III <=> Coproporphyrin III. Fe-coproporphyrin III + 2 H+ <=> Coproporphyrin III + Fe2+ (R11329, EC 4.99.1.9). Catalysed by protoporphyrin/coproporphyrin ferrochelatase: FeCH.
  Aminofructose 6-phosphate <=> Iminoerythrose 4-phosphate. Aminofructose 6-phosphate + D-Ribose 5-phosphate <=> Iminoerythrose 4-phosphate + Sedoheptulose 7-phosphate (R06590, EC 2.2.1.1). Catalysed by transketolase: 105229143, 105233782.
  AMP <=> ADP. ATP + AMP <=> 2 ADP (R00127, EC 2.7.4.3). Catalysed by adenylate kinase: Ak2 (105222240), Ak1 (105223267); adenylate kinase: Ak6 (105225104).
  AMP <=> IMP. AMP + H2O <=> IMP + Ammonia (R00181, EC 3.5.4.6). Catalysed by AMP deaminase: 105227505.
  IMP <=> 1-(5'-Phosphoribosyl)-5-formamido-4-imidazolecarboxamide. IMP + H2O <=> 1-(5'-Phosphoribosyl)-5-formamido-4-imidazolecarboxamide (R01127, EC 3.5.4.10). Catalysed by phosphoribosylaminoimidazolecarboxamide formyltransferase / IMP cyclohydrolase: 105222550.
  IMP <=> Xanthosine 5'-phosphate. IMP + NAD+ + H2O <=> Xanthosine 5'-phosphate + NADH + H+ (R01130, EC 1.1.1.205). Catalysed by IMP dehydrogenase: ras (105228611).
  Xanthosine 5'-phosphate <=> Xanthosine. Xanthosine 5'-phosphate + H2O <=> Xanthosine + Orthophosphate (R02719, EC 3.1.3.5). Catalysed by 5'-nucleotidase: Nt5b (105226981), 105228891; 5'-nucleotidase: 105228088.
  Xanthosine <=> Xanthine. Xanthosine + Orthophosphate <=> Xanthine + alpha-D-Ribose 1-phosphate (R02297, EC 2.4.2.1). Catalysed by purine-nucleoside phosphorylase: 105227970, 125778967.
  AMP <=> ADP. Nucleoside triphosphate + AMP <=> NDP + ADP (R00333, EC 2.7.4.10). Catalysed by nucleoside-triphosphate--adenylate kinase: Ak3 (105230259).
  L-Asparagine <=> L-Aspartate. L-Asparagine + H2O <=> L-Aspartate + Ammonia (R00485, EC 3.5.1.1). Catalysed by L-asparaginase / beta-aspartyl-peptidase: 105224364, 105227481.
  Sulfate <=> Adenylyl sulfate. ATP + Sulfate <=> Diphosphate + Adenylyl sulfate (R00529, EC 2.7.7.4). Catalysed by 3'-phosphoadenosine 5'-phosphosulfate synthase: Papss (105233392).
  L-Asparagine <=> L-Aspartate. ATP + L-Aspartate + L-Glutamine + H2O <=> AMP + Diphosphate + L-Asparagine + L-Glutamate (R00578, EC 6.3.5.4). Catalysed by asparagine synthase (glutamine-hydrolysing): AsnS (105232726).
  N-Acetylornithine <=> L-Ornithine. N-Acetylornithine + H2O <=> Acetate + L-Ornithine (R00669, EC 3.5.1.14). Catalysed by aminoacylase: 105229765, 125778319.
  (S)-Lactate <=> Pyruvate. (S)-Lactate + NAD+ <=> Pyruvate + NADH + H+ (R00703, EC 1.1.1.27). Catalysed by L-lactate dehydrogenase: 105231405, 105231406.
  Ethanol <=> Acetaldehyde. Ethanol + NADP+ <=> Acetaldehyde + NADPH + H+ (R00746, EC 1.1.1.2). Catalysed by alcohol dehydrogenase (NADP+): 105224584, 105224585, 105224588.
  Ethanol <=> Acetaldehyde. Ethanol + NAD+ <=> Acetaldehyde + NADH + H+ (R00754, EC 1.1.1.1). Catalysed by alcohol dehydrogenase: 105232983, 105232985; S-(hydroxymethyl)glutathione dehydrogenase / alcohol dehydrogenase: Fdh (105230943).
  5-Phosphoribosylamine <=> 5-Phospho-alpha-D-ribose 1-diphosphate. 5-Phosphoribosylamine + Diphosphate + L-Glutamate <=> L-Glutamine + 5-Phospho-alpha-D-ribose 1-diphosphate + H2O (R01072, EC 2.4.2.14). Catalysed by amidophosphoribosyltransferase: 105222716, 105225623.
  L-Leucine <=> 4-Methyl-2-oxopentanoate. L-Leucine + 2-Oxoglutarate <=> 4-Methyl-2-oxopentanoate + L-Glutamate (R01090, EC 2.6.1.42). Catalysed by branched-chain amino acid aminotransferase: Bcat.
  Butanoyl-CoA <=> Crotonoyl-CoA. Butanoyl-CoA + FAD <=> FADH2 + Crotonoyl-CoA (R01175, EC 1.3.3.6, 1.3.8.1, 1.3.8.7). Catalysed by acyl-CoA oxidase: 105224054, 105229168, 105229169, 105229192, 105230729, ACOX1, Acox3; butyryl-CoA dehydrogenase: Arc42 (105230446); acyl-CoA dehydrogenase: Mcad (105231281); short-chain 2-methylacyl-CoA dehydrogenase: 105227875.
  alpha-D-Glucose <=> beta-D-Glucose (R01602, EC 5.1.3.3). Catalysed by aldose 1-epimerase: 105222006, 105233441.
  beta-D-Glucose <=> beta-D-Glucose 6-phosphate. ATP + beta-D-Glucose <=> ADP + beta-D-Glucose 6-phosphate (R01600, EC 2.7.1.1). Catalysed by hexokinase: 105221945, Hex-A, 105224617.
  beta-D-Glucose <=> beta-D-Glucose 6-phosphate. beta-D-Glucose + ADP <=> beta-D-Glucose 6-phosphate + AMP (R09086, EC 2.7.1.147). Catalysed by ADP-dependent glucokinase: 105224725.
  alpha-D-Glucose <=> alpha-D-Glucose 6-phosphate. ATP + alpha-D-Glucose <=> ADP + alpha-D-Glucose 6-phosphate (R01786, EC 2.7.1.1). Catalysed by hexokinase: 105221945, Hex-A, 105224617.
  2-Hexaprenyl-3-methyl-5-hydroxy-6-methoxy-1,4-benzoquinone <=> Ubiquinone-6. 2-Hexaprenyl-3-methyl-5-hydroxy-6-methoxy-1,4-benzoquinone + S-Adenosyl-L-methionine <=> Ubiquinone-6 + S-Adenosyl-L-homocysteine (R02175, EC 2.1.1.64). Catalysed by polyprenyldihydroxybenzoate methyltransferase / 3-demethylubiquinol 3-O-methyltransferase: Coq3, 105231163.
  Bilirubin <=> Bilirubin beta-diglucuronide. 2 UDP-glucuronate + Bilirubin <=> 2 UDP + Bilirubin beta-diglucuronide (R02389, EC 2.4.1.17). Catalysed by glucuronosyltransferase: Ugt316A1 (105223455), 105224660, 105226110, 105229550, Ugt317A1 (105230659), 105230804, 105230805, 105230828, 105231227, 105231237, 105231257, 105231955, 105232213, 105234036, 115065792, 115066621, 115066658, 125777062, 125777457, 125777458, 125777460, 125777462, 125777872, 125777873, 125777874, 125777875, 125777876, 125778383.
  Bilirubin beta-diglucuronide <=> D-Urobilinogen. Bilirubin beta-diglucuronide + 2 H2O + 3 Reduced acceptor <=> D-Urobilinogen + 2 D-Glucuronate + 3 Acceptor (R04979, EC 3.2.1.31). Catalysed by beta-glucuronidase: 105223262, 105223785.
  Bilirubin <=> Biliverdin. Bilirubin + NAD+ <=> Biliverdin + NADH + H+ (R02391, EC 1.3.1.24). Catalysed by biliverdin reductase / flavin reductase: 105231095.
  Bilirubin <=> Biliverdin. Bilirubin + NADP+ <=> Biliverdin + NADPH + H+ (R02393, EC 1.3.1.24). Catalysed by biliverdin reductase / flavin reductase: 105231095.
  Long-chain acyl-CoA <=> Long-chain alcohol. Long-chain acyl-CoA + 2 NADPH + 2 H+ <=> Long-chain alcohol + 2 NADP+ + CoA (R10104, EC 1.2.1.84). Catalysed by alcohol-forming fatty acyl-CoA reductase: 105222720, 105222769, 105224714, 105225825, 105225838, 105226693, 105226696, 105227667, FarO (105228831), 105228879, 105228974, 105230858, 105230898, 125776419.
  (S)-3-Hydroxybutanoyl-CoA <=> Crotonoyl-CoA. (S)-3-Hydroxybutanoyl-CoA <=> Crotonoyl-CoA + H2O (R03026, EC 4.2.1.17). Catalysed by enoyl-CoA hydratase: Echs1 (105232833); enoyl-CoA hydratase / long-chain 3-hydroxyacyl-CoA dehydrogenase: Mtpalpha (105224381).
  (S)-2-Methylbutanoyl-CoA <=> 2-Methylbut-2-enoyl-CoA. (S)-2-Methylbutanoyl-CoA + Acceptor <=> 2-Methylbut-2-enoyl-CoA + Reduced acceptor (R03172, EC 1.3.8.1, 1.3.8.5, 1.3.8.7). Catalysed by butyryl-CoA dehydrogenase: Arc42; acyl-CoA dehydrogenase: Mcad; short-chain 2-methylacyl-CoA dehydrogenase: 105227875.
  Links (S)-2-Methylbutanoyl-CoA and CoA. (S)-2-Methylbutanoyl-CoA + Enzyme N6-(dihydrolipoyl)lysine <=> CoA + [Dihydrolipoyllysine-residue (2-methylpropanoyl)transferase] S-(2-methylbutanoyl)dihydrolipoyllysine (R03174, EC 2.3.1.168). Catalysed by 2-oxoisovalerate dehydrogenase E2 component (dihydrolipoyl transacylase): Dbct (105234083).
  (2E,6E)-Farnesol <=> 2-trans,6-trans-Farnesal. (2E,6E)-Farnesol + NADP+ <=> 2-trans,6-trans-Farnesal + NADPH + H+ (R03264, EC 1.1.1.216). Catalysed by NADP+-dependent farnesol dehydrogenase: 105222742, 105222743, 105223817, 105223819, 105223820, 105223821, 105223822, 105223823, 105223827, 105225547, 105227253, 105227881, 105227882, 105227883, 105232242, 125777054, 125777238, 125778715.
  5-Phosphoribosylamine <=> 5'-Phosphoribosylglycinamide. ATP + 5-Phosphoribosylamine + Glycine <=> ADP + Orthophosphate + 5'-Phosphoribosylglycinamide (R04144, EC 6.3.4.13). Catalysed by phosphoribosylamine--glycine ligase / phosphoribosylglycinamide formyltransferase / phosphoribosylformylglycinamidine cyclo-ligase: Gart (105225340).
  5'-Phosphoribosylglycinamide <=> 5'-Phosphoribosyl-N-formylglycinamide. 10-Formyltetrahydrofolate + 5'-Phosphoribosylglycinamide <=> Tetrahydrofolate + 5'-Phosphoribosyl-N-formylglycinamide (R04325, EC 2.1.2.2). Catalysed by phosphoribosylamine--glycine ligase / phosphoribosylglycinamide formyltransferase / phosphoribosylformylglycinamidine cyclo-ligase: Gart.
  5'-Phosphoribosyl-N-formylglycinamide <=> 2-(Formamido)-N1-(5'-phosphoribosyl)acetamidine. ATP + 5'-Phosphoribosyl-N-formylglycinamide + L-Glutamine + H2O <=> ADP + Orthophosphate + 2-(Formamido)-N1-(5'-phosphoribosyl)acetamidine + L-Glutamate (R04463, EC 6.3.5.3). Catalysed by phosphoribosylformylglycinamidine synthase: Pfas (105225190).
  2-(Formamido)-N1-(5'-phosphoribosyl)acetamidine <=> Aminoimidazole ribotide. ATP + 2-(Formamido)-N1-(5'-phosphoribosyl)acetamidine <=> ADP + Orthophosphate + Aminoimidazole ribotide (R04208, EC 6.3.3.1). Catalysed by phosphoribosylamine--glycine ligase / phosphoribosylglycinamide formyltransferase / phosphoribosylformylglycinamidine cyclo-ligase: Gart.
  1-(5-Phospho-D-ribosyl)-5-amino-4-imidazolecarboxylate <=> Aminoimidazole ribotide. 1-(5-Phospho-D-ribosyl)-5-amino-4-imidazolecarboxylate <=> Aminoimidazole ribotide + CO2 (R04209, EC 4.1.1.21). Catalysed by phosphoribosylaminoimidazole carboxylase / phosphoribosylaminoimidazole-succinocarboxamide synthase: Paics (105233168).
  1-(5-Phospho-D-ribosyl)-5-amino-4-imidazolecarboxylate <=> 1-(5'-Phosphoribosyl)-5-amino-4-(N-succinocarboxamide)-imidazole. ATP + 1-(5-Phospho-D-ribosyl)-5-amino-4-imidazolecarboxylate + L-Aspartate <=> ADP + Orthophosphate + 1-(5'-Phosphoribosyl)-5-amino-4-(N-succinocarboxamide)-imidazole (R04591, EC 6.3.2.6). Catalysed by phosphoribosylaminoimidazole carboxylase / phosphoribosylaminoimidazole-succinocarboxamide synthase: Paics.
  1-(5'-Phosphoribosyl)-5-amino-4-(N-succinocarboxamide)-imidazole <=> 1-(5'-Phosphoribosyl)-5-amino-4-imidazolecarboxamide. 1-(5'-Phosphoribosyl)-5-amino-4-(N-succinocarboxamide)-imidazole <=> Fumarate + 1-(5'-Phosphoribosyl)-5-amino-4-imidazolecarboxamide (R04559, EC 4.3.2.2). Catalysed by adenylosuccinate lyase: Adsl (105227824).
  1-(5'-Phosphoribosyl)-5-amino-4-imidazolecarboxamide <=> 1-(5'-Phosphoribosyl)-5-formamido-4-imidazolecarboxamide. 10-Formyltetrahydrofolate + 1-(5'-Phosphoribosyl)-5-amino-4-imidazolecarboxamide <=> Tetrahydrofolate + 1-(5'-Phosphoribosyl)-5-formamido-4-imidazolecarboxamide (R04560, EC 2.1.2.3). Catalysed by phosphoribosylaminoimidazolecarboxamide formyltransferase / IMP cyclohydrolase: 105222550.
  (2S,3S)-3-Hydroxy-2-methylbutanoyl-CoA <=> 2-Methylacetoacetyl-CoA. (2S,3S)-3-Hydroxy-2-methylbutanoyl-CoA + NAD+ <=> 2-Methylacetoacetyl-CoA + NADH + H+ (R04203, EC 1.1.1.178, 1.1.1.35). Catalysed by 3-hydroxyacyl-CoA dehydrogenase / 3-hydroxy-2-methylbutyryl-CoA dehydrogenase: scu (105227468).
  (2S,3S)-3-Hydroxy-2-methylbutanoyl-CoA <=> 2-Methylbut-2-enoyl-CoA. (2S,3S)-3-Hydroxy-2-methylbutanoyl-CoA <=> 2-Methylbut-2-enoyl-CoA + H2O (R04204, EC 4.2.1.17). Catalysed by enoyl-CoA hydratase: Echs1; enoyl-CoA hydratase / long-chain 3-hydroxyacyl-CoA dehydrogenase: Mtpalpha.
  1,7-Dimethylxanthine <=> 1,7-Dimethyluric acid. 1,7-Dimethylxanthine + Oxygen + H2O <=> 1,7-Dimethyluric acid + Hydrogen peroxide (R07977, EC 1.17.3.2). Catalysed by xanthine dehydrogenase/oxidase: 105223311, AOX1 (105223314), ry (105230354), 105230951.
  alpha-D-Glucose <=> alpha-D-Glucose 6-phosphate. alpha-D-Glucose + ADP <=> alpha-D-Glucose 6-phosphate + AMP (R09085, EC 2.7.1.147). Catalysed by ADP-dependent glucokinase: 105224725.
  Very-long-chain (3R)-3-hydroxyacyl-CoA <=> Very-long-chain 3-oxoacyl-CoA. Very-long-chain (3R)-3-hydroxyacyl-CoA + NADP+ <=> Very-long-chain 3-oxoacyl-CoA + NADPH + H+ (R10826, EC 1.1.1.330). Catalysed by 17beta-estradiol 17-dehydrogenase / very-long-chain 3-oxoacyl-CoA reductase: spidey (105224237).
  Very-long-chain (3R)-3-hydroxyacyl-CoA <=> Very-long-chain trans-2,3-dehydroacyl-CoA. Very-long-chain (3R)-3-hydroxyacyl-CoA <=> Very-long-chain trans-2,3-dehydroacyl-CoA + H2O (R10827, EC 4.2.1.134). Catalysed by very-long-chain (3R)-3-hydroxyacyl-CoA dehydratase: Hacd1 (105222055).
  Very-long-chain trans-2,3-dehydroacyl-CoA <=> Very-long-chain acyl-CoA. Very-long-chain acyl-CoA + NADP+ <=> Very-long-chain trans-2,3-dehydroacyl-CoA + NADPH + H+ (R10828, EC 1.3.1.93). Catalysed by very-long-chain enoyl-CoA reductase: Sc2 (105223612).
  UDP-glucose <=> D-Glucose 1-phosphate. UTP + D-Glucose 1-phosphate <=> Diphosphate + UDP-glucose (R00289, EC 2.7.7.9). Catalysed by UTP--glucose-1-phosphate uridylyltransferase: UGP (105225051).
  UDP-glucose <=> Amylose. UDP-glucose + Amylose <=> UDP + Amylose (R00292, EC 2.4.1.11). Catalysed by glycogen synthase: GlyS (105223312).
  D-Fructose <=> D-Fructose 6-phosphate. ATP + D-Fructose <=> ADP + D-Fructose 6-phosphate (R00760, EC 2.7.1.1). Catalysed by hexokinase: 105221945, Hex-A, 105224617.
  Sucrose <=> D-Fructose. Sucrose + H2O <=> D-Fructose + D-Glucose (R00801, EC 3.2.1.20). Catalysed by alpha-glucosidase: 105224497, 105228040, 105228041, 105228044, 105228045, 105228047, 105228048, 105228049, 105228050, 105228052, 105228202, 105228204, 105229200, 105229650, 125775314, 125775318, 125777026, 125777028, 125777029, 125777031, 125777292, 125777293, 125778480.
  UDP-glucose <=> alpha,alpha'-Trehalose 6-phosphate. UDP-glucose + alpha-D-Glucose 6-phosphate <=> UDP + alpha,alpha'-Trehalose 6-phosphate (R02737, EC 2.4.1.15). Catalysed by trehalose 6-phosphate synthase/phosphatase: Tps1 (105228748).
  alpha,alpha'-Trehalose 6-phosphate <=> alpha,alpha-Trehalose. alpha,alpha'-Trehalose 6-phosphate + H2O <=> alpha,alpha-Trehalose + Orthophosphate (R02778, EC 3.1.3.12). Catalysed by trehalose 6-phosphate phosphatase: 105228750, 105228751, 125775338; trehalose 6-phosphate synthase/phosphatase: Tps1.
  (S)-3-Methyl-2-oxopentanoic acid + Enzyme N6-(lipoyl)lysine <=> [Dihydrolipoyllysine-residue (2-methylpropanoyl)transferase] S-(2-methylbutanoyl)dihydrolipoyllysine + CO2 (R04225, EC 1.2.4.4). Catalysed by 2-oxoisovalerate dehydrogenase E1 component subunit alpha: BckdhA (105229559); 2-oxoisovalerate dehydrogenase E1 component subunit beta: BckdhB (105233366).
  Enzyme N6-(dihydrolipoyl)lysine + NAD+ <=> Enzyme N6-(lipoyl)lysine + NADH + H+ (R07618, EC 1.8.1.4). Catalysed by dihydrolipoyl dehydrogenase: 105224030.

[Other genes on the map]
  105232682: putative inositol monophosphatase 3 isoform X1 [K15759; EC 3.1.3.7]

[Modules complete in this genome]
  C10-C20 isoprenoid biosynthesis, non-plant eukaryotes (M00367)
  C5 isoprenoid biosynthesis, mevalonate pathway (M00095)
  Heme biosynthesis, animals and fungi, glycine => heme (M00868)
